AGORA2 Bacillus cereus BAG1X2 2: Xenobiotics metabolism
Organism: Bacillus cereus BAG1X2 2
41 reactions and 51 genes.

1. alcophosphamide:NAD+ oxidoreductase
   Aldophosphamide + proton + Nicotinamide adenine dinucleotide - reduced <-> Alcophosphamide + Nicotinamide adenine dinucleotide  (cytosol)
   Genes: ICK_RS05800 or ICK_RS30165 or ICK_RS16335 or ICK_RS14300 or WP_016082760.1 or WP_016081417.1

2. benzene-1,4-dicarboxylate, NADH:oxygen oxidoreductase
   1,4-Benzenedicarboxylic acid + proton + Nicotinamide adenine dinucleotide - reduced + O2 -> (3S,4R)-3,4-Dihydroxycyclohexa-1,5-diene-1,4-dicarboxylate + Nicotinamide adenine dinucleotide  (cytosol)
   Genes: WP_016082300.1

3. 2-carboxybenzaldehyde dehydrogenase
   Water + Nicotinamide adenine dinucleotide + o-Formylbenzoic acid <-> 2 proton + Nicotinamide adenine dinucleotide - reduced + Phthalate  (cytosol)
   Genes: ICK_RS15655 or WP_016081670.1 or ICK_RS08750 or WP_016080543.1

4. Cycloeucalenol lyase (cyclopropane-decyclizing)
   Cycloeucalenol <-> Obtusifoliol  (cytosol)
   Genes: WP_016082031.1

5. Cyclohexylamine:oxygen oxidoreductase (deaminating)
   Cyclohexylamine + Water + O2 -> Cyclohexanone + Hydrogen peroxide + Ammonium  (cytosol)
   Genes: ICK_RS05495 or WP_016080189.1

6. cyclohexane-1,2-dione acylhydrolase (decyclizing)
   6-Oxohexanoate + proton <-> Cyclohexan-1,2-dione + Water  (cytosol)
   Genes: WP_016083963.1 or ICK_RS26070

7. Acetyl-CoA:chloramphenicol O3-acetyltransferase
   Acetyl-CoA + Chloramphenicol <-> Chloramphenicol 3-acetate + Coenzyme A  (cytosol)
   Genes: WP_016080010.1 or ICK_RS03810

8. cis-3-Chloro-2-propene-1-ol:NAD+ oxidoreductase
   cis-3-Chloro-2-propene-1-ol + Nicotinamide adenine dinucleotide <-> cis-3-Chloroallyl aldehyde + proton + Nicotinamide adenine dinucleotide - reduced  (cytosol)
   Genes: ICK_RS30165 or ICK_RS05800 or ICK_RS14300 or ICK_RS16335 or WP_016082760.1 or WP_016081417.1

9. Cyromazine hydrolase
   Cyclopropylmelamine + Water + proton <-> N-Cyclopropylammeline + Ammonium  (cytosol)
   Genes: ICK_RS31390 or ICK_RS06015

10. N-Cyclopropylammeline Hydrolase
   N-Cyclopropylammeline + Water + proton <-> N-Cyclopropylammelide + Ammonium  (cytosol)
   Genes: ICK_RS31390 or ICK_RS06015

11. N-Cyclopropylammelide Hydrolase
   N-Cyclopropylammelide + Water + proton <-> Cyanuric acid + Cyclopropylamine  (cytosol)
   Genes: ICK_RS31390 or ICK_RS06015

12. Malonyl-CoA:3,4-dichloroaniline N-malonyltransferase
   3,4-Dichloroaniline + Malonyl-CoA <-> N-(3,4-Dichlorophenyl)-malonamate + Coenzyme A  (cytosol)
   Genes: WP_016081363.1 or ICK_RS10445 or WP_016080780.1 or WP_016081868.1

13. Dichloromethane chloride-lyase (chloride-hydrolysing)
   Dichloromethane + Water <-> 2 Hydrochloric Acid + formaldehyde  (cytosol)
   Genes: ICK_RS21425

14. formaldehyde:NAD+ oxidoreductase (mycothiol-formylating)
   formaldehyde + Mycothiol + Nicotinamide adenine dinucleotide <-> proton + Nicotinamide adenine dinucleotide - reduced + S-Formylmycothiol  (cytosol)
   Genes: ICK_RS08750 or WP_016080543.1 or WP_016081670.1 or ICK_RS15655

15. 5,6-dihydro-5-fluorouracil amidohydrolase
   5,6-Dihydro-5-fluorouracil + Water <-> alpha-Fluoro-beta-ureidopropionic acid + proton  (cytosol)
   Genes: ICK_RS11835 or ICK_RS16480 or ICK_RS10665

16. Diisopropyl-fluorophosphate fluorohydrolase
   Water + Isoflurophate <-> Diisopropyl phosphate + 2 proton + Hydrogen fluoride  (cytosol)
   Genes: WP_016080856.1

17. 5-deoxy-5-fluorocytidine aminohydrolase
   5-Deoxy-5-fluorocytidine + Water + proton <-> 5-Deoxy-5-fluorouridine + Ammonium  (cytosol)
   Genes: ICK_RS06735

18. S-adenosyl-L-methionine:erythromycin-D 3-O-methyltransferase
   S-Adenosyl-L-homocysteine + Erythromycin B + proton <-> S-Adenosyl-L-methionine + Erythromycin D  (cytosol)
   Genes: WP_016082457.1 or ICK_RS21375

19. S-adenosyl-L-methionine:erythromycin-C 3-O-methyltransferase
   S-Adenosyl-L-homocysteine + Erythromycin A + proton <-> S-Adenosyl-L-methionine + Erythromycin C  (cytosol)
   Genes: ICK_RS21375 or WP_016082457.1

20. ATP:5-fluorodeoxyuridine 5-phosphotransferase
   5-Fluorodeoxyuridine + ATP <-> 5-Fluorodeoxyuridine monophosphate + ADP  (cytosol)
   Genes: WP_016082320.1

21. 5-fluorouridine monophosphate:diphosphate phospho-alpha-D-ribosyl-transferase
   5-Fluorouracil + proton + 5-Phospho-alpha-D-ribose 1-diphosphate <-> 5-Fluorouridine monophosphate + Diphosphate  (cytosol)
   Genes: ICK_RS25690 or WP_016083738.1

22. ATP:guanidinoethyyl-methyl-phosphate phosphotransferase
   ATP + Guanidinoethyl methyl phosphate <-> ADP + proton + N-Phosphoguanidinoethyl methyl phosphate  (cytosol)
   Genes: ICK_RS07705

23. 2-hydroxybiphenyl-2-sulfinate sulfohydrolase
   Water + 2-(2-Hydroxyphenyl)benzenesulfinate <-> 2-Hydroxybiphenyl + proton + Sulfite  (cytosol)
   Genes: ICK_RS07590 or WP_029443163.1

24. Trichloroethanol:NAD+ Oxidoreductase, EC 1.1.1.1
   Chloral Hydrate + proton + Nicotinamide adenine dinucleotide - reduced -> Trichloroethanol + Water + Nicotinamide adenine dinucleotide  (cytosol)
   Genes: WP_016081417.1 or WP_016082760.1 or ICK_RS16335 or ICK_RS14300 or ICK_RS30165 or ICK_RS05800

25. 4-Hydroxymethylsalicylaldehyde: NAD+ Oxidoreductase
   2-Hydroxy-4-hydroxymethyl-benzaldehyde + Water + Nicotinamide adenine dinucleotide <-> 4-Hydroxymethylsalicylate + 2 proton + Nicotinamide adenine dinucleotide - reduced  (cytosol)
   Genes: WP_016081670.1 or ICK_RS08750 or WP_016080543.1 or ICK_RS15655

26. 1-Hydroxy-2-naphthaldehyde: NAD+ Oxidoreductase
   1-Hydroxy-2-naphthaldehyde + Water + Nicotinamide adenine dinucleotide <-> 1-Hydroxy-2-naphthoate + 2 proton + Nicotinamide adenine dinucleotide - reduced  (cytosol)
   Genes: ICK_RS15655 or ICK_RS08750 or WP_016080543.1 or WP_016081670.1

27. 4-hydroxy-5-phenyltetrahydro-1,3-oxazin-2-one:NAD+ oxidoreductase
   4-Hydroxy-5-phenyltetrahydro-1,3-oxazin-2-one + Nicotinamide adenine dinucleotide <-> 5-Phenyl-1,3-oxazinane-2,4-dione + proton + Nicotinamide adenine dinucleotide - reduced  (cytosol)
   Genes: ICK_RS05800 or ICK_RS30165 or ICK_RS16335 or ICK_RS14300 or WP_016082760.1 or WP_016081417.1

28. Isopenicillin N epimerase?è
   Isopenicillin N <-> Penicillin N  (cytosol)
   Genes: WP_000868676.1 or WP_016081266.1 or WP_016081265.1

29. ATP:5-methyldeoxycytidine-5-phosphate phosphotransferase
   ATP + Deoxy-5-methylcytidylate <-> 5-Methyldeoxycytidine diphosphate + ADP  (cytosol)
   Genes: WP_000042669.1 or WP_001248059.1

30. 3-Methylsalicylaldehyde: NAD+ Oxidoreductase
   Water + 2-Hydroxy-3-methylbenzaldehyde + Nicotinamide adenine dinucleotide <-> 3-Methylsalicylate + 2 proton + Nicotinamide adenine dinucleotide - reduced  (cytosol)
   Genes: ICK_RS15655 or ICK_RS08750 or WP_016080543.1 or WP_016081670.1

31. 1-Naphthaldehyde: NAD+ Oxidoreductase
   1-Naphthaldehyde + Water + Nicotinamide adenine dinucleotide <-> alpha-Naphthoic acid + 2 proton + Nicotinamide adenine dinucleotide - reduced  (cytosol)
   Genes: WP_016080543.1 or ICK_RS08750 or WP_016081670.1 or ICK_RS15655

32. 2-Naphthaldehyde: NAD+ Oxidoreductase
   2-Naphthaldehyde + Water + Nicotinamide adenine dinucleotide <-> beta-Naphthoic acid + 2 proton + Nicotinamide adenine dinucleotide - reduced  (cytosol)
   Genes: ICK_RS15655 or WP_016081670.1 or WP_016080543.1 or ICK_RS08750

33. Penicillin hydrolase
   Water + Penicillin <-> proton + Penicilloic acid  (cytosol)
   Genes: ICK_RS10665 or ICK_RS16480 or ICK_RS11835

34. Penicillin G Hydrolase
   Water + Penicillin G -> Benzylpenicilloic acid + proton  (cytosol)
   Genes: ICK_RS16480 or ICK_RS10665 or ICK_RS11835

35. Paraoxon Hydrolase
   Water + Paraoxon <-> 4-nitrophenolate + Diethylphosphoric acid + proton  (cytosol)
   Genes: WP_016082378.1 or ICK_RS20815

36. Parathion Hydrolase
   Water + Parathion <-> 4-nitrophenolate + Diethylthiophosphoric acid + proton  (cytosol)
   Genes: WP_016082378.1 or ICK_RS20815

37. 2-phenyl-1,3-propanediol monocarbamate:NAD+ oxidoreductase
   2-Phenyl-1,3-propanediol monocarbamate + Nicotinamide adenine dinucleotide <-> 3-Carbamoyl-2-phenylpropionaldehyde + proton + Nicotinamide adenine dinucleotide - reduced  (cytosol)
   Genes: ICK_RS30165 or ICK_RS05800 or ICK_RS14300 or ICK_RS16335 or WP_016082760.1 or WP_016081417.1

38. ATP:streptomycin 6-phosphotransferase
   ATP + Streptomycin <-> ADP + Streptomycin 6-phosphate  (cytosol)
   Genes: ICK_RS34070 or ICK_RS34075

39. trans-3-Chloro-2-propene-1-ol:NAD+ oxidoreductase
   Nicotinamide adenine dinucleotide + trans-3-Chloro-2-propene-1-ol <-> proton + Nicotinamide adenine dinucleotide - reduced + trans-3-Chloroallyl aldehyde  (cytosol)
   Genes: WP_016082760.1 or WP_016081417.1 or ICK_RS05800 or ICK_RS30165 or ICK_RS14300 or ICK_RS16335

40. 6-thioinosine 5-monophosphate:NAD+ oxidoreductase
   6-Thioinosine 5-monophosphate + Water + Nicotinamide adenine dinucleotide <-> 6-Thioxanthine 5-monophosphate + proton + Nicotinamide adenine dinucleotide - reduced  (cytosol)
   Genes: WP_000264089.1

41. ATP:viomycin O-phosphotransferase
   ATP + Viomycin <-> ADP + proton + O-Phosphoviomycin  (cytosol)
   Genes: ICK_RS06135 or WP_000977679.1 or WP_000715464.1

Genes: ICK_RS05800, ICK_RS30165, ICK_RS16335, ICK_RS14300, WP_016082760.1, WP_016081417.1, WP_016082300.1, ICK_RS15655, WP_016081670.1, ICK_RS08750, WP_016080543.1, WP_016082031.1, ICK_RS05495, WP_016080189.1, WP_016083963.1, ICK_RS26070, WP_016080010.1, ICK_RS03810, ICK_RS31390, ICK_RS06015, WP_016081363.1, ICK_RS10445, WP_016080780.1, WP_016081868.1, ICK_RS21425, ICK_RS11835, ICK_RS16480, ICK_RS10665, WP_016080856.1, ICK_RS06735, WP_016082457.1, ICK_RS21375, WP_016082320.1, ICK_RS25690, WP_016083738.1, ICK_RS07705, ICK_RS07590, WP_029443163.1, WP_000868676.1, WP_016081266.1, WP_016081265.1, WP_000042669.1, WP_001248059.1, WP_016082378.1, ICK_RS20815, ICK_RS34070, ICK_RS34075, WP_000264089.1, ICK_RS06135, WP_000977679.1, WP_000715464.1